AGORA2 Lactococcus garvieae Tac2: Cholesterol metabolism
Organism: Lactococcus garvieae Tac2
5 reactions and 6 genes.
Reactions are grouped by the subsystem they have in other AGORA2 strains.

1. Dimethylallyltranstransferase, EC 2.5.1.1
   Dimethylallyl diphosphate + Isopentenyl diphosphate → Geranyl diphosphate + Diphosphate  (cytoplasm)
   Genes: unknown genes and C268_RS0107170 and unknown gene

2. Geranyltranstransferase, EC 2.5.1.10
   Geranyl diphosphate + Isopentenyl diphosphate → Farnesyl diphosphate + Diphosphate  (cytoplasm)
   Genes: (unknown gene and C268_RS0107170 and unknown genes or C268_RS0107170

3. Farnesyltranstransferase, EC 2.5.1.29
   Farnesyl diphosphate + Isopentenyl diphosphate → 2-trans,6-trans,10-trans-geranylgeranyl diphosphate(3-) + Diphosphate  (cytoplasm)
   Genes: C268_RS0104540 or C268_RS0101805 or C268_RS0104535

4. Farnesyltranstransferase (Trans, Trans, Cis-Geranylgeranyl Diphosphate-Generating), EC 2.5.1.-
   Farnesyl diphosphate + Isopentenyl diphosphate → Diphosphate + trans,trans,cis-Geranylgeranyl diphosphate  (cytoplasm)
   Genes: C268_RS0105815

5. Squalene epoxidase (nad[c])
   proton + Nicotinamide adenine dinucleotide - reduced + O2 + squalene → (S)-2,3-epoxysqualene + Water + Nicotinamide adenine dinucleotide  (cytoplasm)
   Genes: WP_003133914.1

Genes: C268_RS0107170, C268_RS0104540, C268_RS0101805, C268_RS0104535, C268_RS0105815, WP_003133914.1